One subsystem of iPSC_DA (opencobra/cobratoolbox), a genome-scale metabolic model of Homo sapiens: 45 reactions and 10 genes.

reaction | equation | compartment | EC | gene rule | PMID
Alpha-Fucosidase, Lysosomal | H2O + Keratan Sulfate I → L-Fucose + Keratan Sulfate I, Degradation Product 1 | lysosome | - | FUCA1 | -
Glycosylasparaginase, Lysosomal | H2O + Keratan Sulfate I, Degradation Product 1 → Protein Asparagine + Keratan Sulfate I, Degradation Product 2 | lysosome | - | AGA | -
Endo-Beta-N-Acetylglucosaminidase, Lysosomal | H2O + Keratan Sulfate I, Degradation Product 2 → N-Acetyl-D-Glucosamine + Keratan Sulfate I, Degradation Product 3 | lysosome | - | - | -
Sialidase, Lysosomal | H2O + Keratan Sulfate I, Degradation Product 3 → N-Acetylneuraminate + Keratan Sulfate I, Degradation Product 4 | lysosome | - | (CTSA) and (GLB1) and (GALNS) and (NEU1) | -
Galactose-6-Sulfate Sulfatase, Lysosomal | H2O + Keratan Sulfate I, Degradation Product 4 ⇌ H+ + Sulfate + Keratan Sulfate I, Degradation Product 5 | lysosome | - | (CTSA) and (GLB1) and (GALNS) and (NEU1) | -
Beta-Galactosidase, Lysosomal | 2 H2O + Keratan Sulfate I, Degradation Product 5 → 2 D-Galactose + Keratan Sulfate I, Degradation Product 6 | lysosome | - | (CTSA) and (GLB1) and (GALNS) and (NEU1) or (CTSA) and (GLB1) | -
N-Acetylglucosamine-6-Sulfatase, Lysosomal | H2O + Keratan Sulfate I, Degradation Product 6 ⇌ H+ + Sulfate + Keratan Sulfate I, Degradation Product 7 | lysosome | - | GNS | -
Beta-N-Acetylhexosaminidase, Lysosomal | 2 H2O + Keratan Sulfate I, Degradation Product 7 → 2 N-Acetyl-D-Glucosamine + Keratan Sulfate I, Degradation Product 8 | lysosome | - | (HEXB) or (HEXA) or (HEXA and HEXB) | -
Beta-Galactosidase, Lysosomal | H2O + Keratan Sulfate I, Degradation Product 8 → D-Galactose + Keratan Sulfate I, Degradation Product 9 | lysosome | - | (CTSA) and (GLB1) and (GALNS) and (NEU1) or (CTSA) and (GLB1) | -
N-Acetylglucosamine-6-Sulfatase, Lysosomal | H2O + Keratan Sulfate I, Degradation Product 9 ⇌ H+ + Sulfate + Keratan Sulfate I, Degradation Product 10 | lysosome | - | GNS | -
Beta-N-Acetylhexosaminidase, Lysosomal | H2O + Keratan Sulfate I, Degradation Product 10 → N-Acetyl-D-Glucosamine + Keratan Sulfate I, Degradation Product 11 | lysosome | - | (HEXA) or (HEXA and HEXB) or (HEXB) | -
Beta-Galactosidase, Lysosomal | H2O + Keratan Sulfate I, Degradation Product 11 → D-Galactose + Keratan Sulfate I, Degradation Product 12 | lysosome | - | (CTSA) and (GLB1) and (GALNS) and (NEU1) or (CTSA) and (GLB1) | -
N-Acetylglucosamine-6-Sulfatase, Lysosomal | H2O + Keratan Sulfate I, Degradation Product 12 ⇌ H+ + Sulfate + Keratan Sulfate I, Degradation Product 13 | lysosome | - | GNS | -
Beta-N-Acetylhexosaminidase, Lysosomal | H2O + Keratan Sulfate I, Degradation Product 13 → N-Acetyl-D-Glucosamine + Keratan Sulfate I, Degradation Product 14 | lysosome | - | (HEXB) or (HEXA) or (HEXA and HEXB) | -
Beta-Galactosidase, Lysosomal | H2O + Keratan Sulfate I, Degradation Product 14 → D-Galactose + Keratan Sulfate I, Degradation Product 15 | lysosome | - | (CTSA) and (GLB1) and (GALNS) and (NEU1) or (CTSA) and (GLB1) | -
N-Acetylglucosamine-6-Sulfatase, Lysosomal | H2O + Keratan Sulfate I, Degradation Product 15 ⇌ H+ + Sulfate + Keratan Sulfate I, Degradation Product 16 | lysosome | - | GNS | -
Beta-N-Acetylhexosaminidase, Lysosomal | H2O + Keratan Sulfate I, Degradation Product 16 → N-Acetyl-D-Glucosamine + Keratan Sulfate I, Degradation Product 17 | lysosome | - | (HEXB) or (HEXA) or (HEXA and HEXB) | -
Beta-Galactosidase, Lysosomal | H2O + Keratan Sulfate I, Degradation Product 17 → D-Galactose + Keratan Sulfate I, Degradation Product 18 | lysosome | - | (CTSA) and (GLB1) and (GALNS) and (NEU1) or (CTSA) and (GLB1) | -
N-Acetylglucosamine-6-Sulfatase, Lysosomal | H2O + Keratan Sulfate I, Degradation Product 18 ⇌ H+ + Sulfate + Keratan Sulfate I, Degradation Product 19 | lysosome | - | GNS | -
Beta-N-Acetylhexosaminidase, Lysosomal | H2O + Keratan Sulfate I, Degradation Product 19 → N-Acetyl-D-Glucosamine + Keratan Sulfate I, Degradation Product 20 | lysosome | - | (HEXA and HEXB) or (HEXB) or (HEXA) | -
Beta-Galactosidase, Lysosomal | H2O + Keratan Sulfate I, Degradation Product 20 → D-Galactose + Keratan Sulfate I, Degradation Product 21 | lysosome | - | (CTSA) and (GLB1) and (GALNS) and (NEU1) or (CTSA) and (GLB1) | -
N-Acetylglucosamine-6-Sulfatase, Lysosomal | H2O + Keratan Sulfate I, Degradation Product 21 ⇌ H+ + Sulfate + Keratan Sulfate I, Degradation Product 22 | lysosome | - | GNS | -
Beta-N-Acetylhexosaminidase, Lysosomal | H2O + Keratan Sulfate I, Degradation Product 22 → N-Acetyl-D-Glucosamine + Keratan Sulfate I, Degradation Product 23 | lysosome | - | (HEXA and HEXB) or (HEXB) or (HEXA) | -
Beta-Galactosidase, Lysosomal | H2O + Keratan Sulfate I, Degradation Product 23 → D-Galactose + Keratan Sulfate I, Degradation Product 24 | lysosome | - | (CTSA) and (GLB1) and (GALNS) and (NEU1) or (CTSA) and (GLB1) | -
N-Acetylglucosamine-6-Sulfatase, Lysosomal | H2O + Keratan Sulfate I, Degradation Product 24 ⇌ H+ + Sulfate + Keratan Sulfate I, Degradation Product 25 | lysosome | - | GNS | -
Beta-N-Acetylhexosaminidase, Lysosomal | H2O + Keratan Sulfate I, Degradation Product 25 → N-Acetyl-D-Glucosamine + Keratan Sulfate I, Degradation Product 26 | lysosome | - | (HEXA and HEXB) or (HEXB) or (HEXA) | -
Beta-Galactosidase, Lysosomal | H2O + Keratan Sulfate I, Degradation Product 26 → D-Galactose + Keratan Sulfate I, Degradation Product 27 | lysosome | - | (CTSA) and (GLB1) and (GALNS) and (NEU1) or (CTSA) and (GLB1) | -
N-Acetylglucosamine-6-Sulfatase, Lysosomal | H2O + Keratan Sulfate I, Degradation Product 27 ⇌ H+ + Sulfate + Keratan Sulfate I, Degradation Product 28 | lysosome | - | GNS | -
Beta-N-Acetylhexosaminidase, Lysosomal | H2O + Keratan Sulfate I, Degradation Product 28 → N-Acetyl-D-Glucosamine + Keratan Sulfate I, Degradation Product 29 | lysosome | - | (HEXB) or (HEXA) or (HEXA and HEXB) | -
Beta-Galactosidase, Lysosomal | H2O + Keratan Sulfate I, Degradation Product 29 → D-Galactose + Keratan Sulfate I, Degradation Product 30 | lysosome | - | (CTSA) and (GLB1) and (GALNS) and (NEU1) or (CTSA) and (GLB1) | -
N-Acetylglucosamine-6-Sulfatase, Lysosomal | H2O + Keratan Sulfate I, Degradation Product 30 ⇌ H+ + Sulfate + Keratan Sulfate I, Degradation Product 31 | lysosome | - | GNS | -
Beta-N-Acetylhexosaminidase, Lysosomal | H2O + Keratan Sulfate I, Degradation Product 31 → N-Acetyl-D-Glucosamine + Keratan Sulfate I, Degradation Product 32 | lysosome | - | (HEXA) or (HEXA and HEXB) or (HEXB) | -
Beta-Galactosidase, Lysosomal | H2O + Keratan Sulfate I, Degradation Product 32 → D-Galactose + Keratan Sulfate I, Degradation Product 33 | lysosome | - | (CTSA) and (GLB1) and (GALNS) and (NEU1) or (CTSA) and (GLB1) | -
N-Acetylglucosamine-6-Sulfatase, Lysosomal | H2O + Keratan Sulfate I, Degradation Product 33 ⇌ H+ + Sulfate + Keratan Sulfate I, Degradation Product 34 | lysosome | - | GNS | -
Beta-N-Acetylhexosaminidase, Lysosomal | H2O + Keratan Sulfate I, Degradation Product 34 → N-Acetyl-D-Glucosamine + Keratan Sulfate I, Degradation Product 35 | lysosome | - | (HEXB) or (HEXA and HEXB) or (HEXA) | -
Beta-Galactosidase, Lysosomal | H2O + Keratan Sulfate I, Degradation Product 35 → D-Galactose + Keratan Sulfate I, Degradation Product 36 | lysosome | - | (CTSA) and (GLB1) and (GALNS) and (NEU1) or (CTSA) and (GLB1) | -
N-Acetylglucosamine-6-Sulfatase, Lysosomal | H2O + Keratan Sulfate I, Degradation Product 36 ⇌ H+ + Sulfate + Keratan Sulfate I, Degradation Product 37 | lysosome | - | GNS | -
Beta-N-Acetylhexosaminidase, Lysosomal | H2O + Keratan Sulfate I, Degradation Product 37 → N-Acetyl-D-Glucosamine + Keratan Sulfate I, Degradation Product 38 | lysosome | - | (HEXA and HEXB) or (HEXB) or (HEXA) | -
Beta-Galactosidase, Lysosomal | H2O + Keratan Sulfate I, Degradation Product 38 → D-Galactose + Keratan Sulfate I, Degradation Product 39 | lysosome | - | (CTSA) and (GLB1) and (GALNS) and (NEU1) or (CTSA) and (GLB1) | -
Beta-N-Acetylhexosaminidase, Lysosomal | H2O + Keratan Sulfate I, Degradation Product 39 → N-Acetyl-D-Glucosamine + Keratan Sulfate I, Degradation Product 40 | lysosome | - | (HEXB) or (HEXA) or (HEXA and HEXB) | -
Beta-Galactosidase, Lysosomal | H2O + Keratan Sulfate I, Degradation Product 40 → D-Galactose + Keratan Sulfate I, Degradation Product 41 | lysosome | - | (CTSA) and (GLB1) and (GALNS) and (NEU1) or (CTSA) and (GLB1) | -
Beta-N-Acetylhexosaminidase, Lysosomal | H2O + Keratan Sulfate I, Degradation Product 41 → (Alpha-D-Mannosyl)2-Beta-D-Mannosyl-N-Acetylglucosamine + N-Acetyl-D-Glucosamine | lysosome | - | (HEXB) or (HEXA and HEXB) or (HEXA) | -
Beta-Galactosidase, Lysosomal | H2O + F1Alpha → D-Galactose + Core 6 | lysosome | - | (CTSA) and (GLB1) and (GALNS) and (NEU1) or (CTSA) and (GLB1) | -
N-Acetylglucosaminidase, Lysosomal | H2O + Core 6 → N-Acetyl-D-Glucosamine + Tn Antigen | lysosome | - | - | -
N-Acetylgalactosaminidase, Alpha- | H+ + Uridine Diphosphate + Tn Antigen → Protein-Linked Serine Or Threonine Residue (O-Glycosylation Site) + Uridine-5'-Diphosphate-N-Acetyl-D-Galactosamine | lysosome | - | NAGA | -

Subsystem: Keratan sulfate degradation